Glutathione metabolism in an organism or community that the file does not name
Subsystem of iHsaEC21_CLEAN_with_HMPV_VBOF (MSBIDynamics/HMPV-Host-VBOF), a genome-scale metabolic model of an organism or community that the file does not name. It holds 12 reactions and 43 genes.
The model file names no subsystems; reactions are grouped by the subsystem or pathway that their identifiers have in BiGG, VMH, KEGG or MetaCyc, so a group may be only a fragment of its pathway.

1. 1.11.1.12-RXN (1_46_11_46_1_46_12_45_RXN)
   a hydroperoxy-fatty-acyl-[lipid] + 2 Reduced glutathione <=> a hydroxy-fatty-acyl-[lipid] + H2O + Oxidized glutathione  (CCO-CYTOSOL)
   Genes: GPX4

2. PRODISULFREDUCT-RXN (PRODISULFREDUCT_45_RXN), EC 1.8.4.2
   a protein with a disulfide bond + 2 Reduced glutathione <=> a protein with reduced L-cysteine residues + Oxidized glutathione  (CCO-CYTOSOL)
   Genes: GLRX or GLRX2 or GLRX5 or GLRX3 or TXNDC12

3. glutathione peridoxase (GTHP)
   2 Reduced glutathione + hydrogen peroxide <=> Oxidized glutathione + 2 H2O  (CCO-CYTOSOL)
   Genes: PRDX1 or PRDX1 or GPX1 or PRDX1 or GPX4 or PRDX2 or GPX1 or GPX2 or PRDX2 or PRDX2

4. GAMMA-GLUTAMYLCYCLOTRANSFERASE-RXN (GAMMA_45_GLUTAMYLCYCLOTRANSFERASE_45_RXN), EC 4.3.2.9
   an alpha-(gamma-L-glutamyl)-L-amino acid <=> an L-amino acid + 5-Oxoproline  (CCO-CYTOSOL)
   Genes: GGCT

5. 5-Oxoproline amidohydrolase (ATP-hydrolysing) (ir) (OPAHir)
   5-Oxoproline + ATP + 2 H2O => ADP + H+ + Phosphate + glutamate  (CCO-CYTOSOL)
   Genes: OPLAH

6. ISOCITDEH-RXN (ISOCITDEH_45_RXN), EC 1.1.1.42
   Isocitrate + NADP+ <=> CO2 + NADPH + 2-Oxoglutarate  (CCO-CYTOSOL)
   Genes: IDH1 or IDH2 or HS09852

7. RXN-6622 (RXN_45_6622), EC 3.4.13.18
   L-cysteinylglycine + H2O <=> L-cysteine + glycine  (CCO-CYTOSOL)
   Genes: DPP8 or CNDP2

8. GSHTRAN-RXN (GSHTRAN_45_RXN), EC 2.5.1.18
   RX + Reduced glutathione <=> HX + a glutathione-S-conjugate  (CCO-CYTOSOL)
   Genes: GSTZ1 or GSTA2 or (GSTA1 and GSTA2) or GSTA1 or GSTT1 or GSTA5 or GSTT4 or GSTO2 or GSTT2 or GSTT2 or MGST1 or GSTP1 or GSTK1 or GSTA4 or GSTA3 or GSTA3 or MGST2 or MGST3 or GSTM3 or GSTM5 or GSTM1 or GSTM2 or GSTM4

9. glutathione peroxidase (e) (GTHPe), EC 1.11.1.9
   2 Reduced glutathione + Hydrogen peroxide <=> 2 H2O + Oxidized glutathione  (CCO-EXTRACELLULAR)
   Genes: GPX6 or GPX3

10. glutathione peroxidase, mitochondria (GTHPm), EC 1.11.1.9
   2 Reduced glutathione + Hydrogen peroxide <=> 2 H2O + Oxidized glutathione  (CCO-MIT-LUM)
   Genes: GPX4 or PRDX3 or PRDX3

11. gamma-glutamylcyclotransferase (GGLUCT)
   5-L-Glutamyl-L-alanine [CCO-EXTRACELLULAR] => 5-Oxoproline [CCO-CYTOSOL] + L-alanine [CCO-CYTOSOL]
   Genes: 2655_AT1

12. g-glutamyltransferase (e) (GTMLTe)
   Reduced glutathione [CCO-CYTOSOL] + L-alanine [CCO-CYTOSOL] => 5-L-Glutamyl-L-alanine [CCO-EXTRACELLULAR] + L-cysteinylglycine [CCO-EXTRACELLULAR]
   Genes: GGT1 or GGT1 or 2679_AT1 or GGT1